Alanine, Aspartate and Glutamate metabolism in Sinorhizobium meliloti 1021
Subsystem of iHZ565 (MEWorkbench/biocomponents), a genome-scale metabolic model of Sinorhizobium meliloti 1021. It holds 17 reactions and 21 genes.

reaction | equation | compartment | EC | gene rule | PMID
glutamine-fructose-6-phosphate transaminase | D-Fructose 6-phosphate + L-Glutamine → D-Glucosamine 6-phosphate + L-Glutamate | cytosol | 2.6.1.16 | (SMa0878) or (SMc00231) | -
glutamate racemase | D-Glutamate ⇌ L-Glutamate | cytosol | 5.1.1.3 | SMc00483 | -
Glutamyl-tRNA synthetase | ATP + L-Glutamate + tRNA(Glu) → AMP + L-Glutamyl-tRNA(Glu) + Diphosphate | cytosol | 6.1.1.17 | SMc03172 | -
aspartate transaminase | 2-Oxoglutarate + L-Aspartate ⇌ L-Glutamate + Oxaloacetate | cytosol | 2.6.1.1 | SMc01578 | -
Aspartate racemase | D-Aspartate ⇌ L-Aspartate | cytosol | 5.1.1.13 | SMc01404 | -
L-aspartase | L-Aspartate → Fumarate + Ammonium | cytosol | 4.3.1.1 | - | -
argininosuccinate lyase | N(omega)-(L-Arginino)succinate ⇌ L-Arginine + Fumarate | cytosol | 4.3.2.1 | (SM_b21094) or (SMc00725) | -
asparagine synthase (glutamine-hydrolysing) | L-Aspartate + ATP + L-Glutamine + H2O → AMP + L-Asparagine + L-Glutamate + H+ + Diphosphate | cytosol | 6.3.5.4 | (SM_b20481) or (SM_b20652) | -
Aspartyl-tRNA synthetase | L-Aspartate + ATP + tRNA(Asp) → AMP + L-Aspartyl-tRNA(Asp) + Diphosphate | cytosol | 6.1.1.12 | SMc01756 | -
aspartate carbamoyltransferase | L-Aspartate + Carbamoyl phosphate → N-Carbamoyl-L-aspartate + H+ + Phosphate | cytosol | 2.1.3.2 | SMc01360 | -
adenylosuccinate synthase | L-Aspartate + GTP + IMP → N6-(1,2-Dicarboxyethyl)-AMP + GDP + 2 H+ + Phosphate | cytosol | 6.3.4.4 | SMc00643 | -
adenylosuccinate lyase | N6-(1,2-Dicarboxyethyl)-AMP → AMP + Fumarate | cytosol | 4.3.2.2 | SMc00508 | -
argininosuccinate synthase | L-Aspartate + ATP + L-Citrulline → AMP + N(omega)-(L-Arginino)succinate + H+ + Diphosphate | cytosol | 6.3.4.5 | SMc03826 | -
L-alanine dehydrogenase | L-Alanine + H2O + NAD+ ⇌ H+ + NADH + Ammonium + Pyruvate | cytosol | 1.4.1.1 | SMc01169 | -
Alanyl-tRNA synthetase | L-Alanine + ATP + tRNA(Ala) → L-Alanyl-tRNA(Ala) + AMP + Diphosphate | cytosol | 6.1.1.7 | SMc00475 | -
alanine racemase | L-Alanine ⇌ D-Alanine | cytosol | 5.1.1.1 | SMc00557 | -
carbamoyl-phosphate synthase (glutamine-hydrolysing) | 2 ATP + L-Glutamine + H2O + Bicarbonate → 2 ADP + Carbamoyl phosphate + L-Glutamate + 2 H+ + Phosphate | cytosol | 6.3.5.5 | ((SM_b21227) or (SMc01215)) and (SMc01569) | -

Genes: SMa0878, SMc00231, SMc01404, SMc01169, SM_b20481, SM_b20652, SMc00475, SMc00483, SMc03172, SMc01756, SMc01360, SMc00643, SMc00557, SM_b21094, SMc00725, SMc00508, SMc03826, SMc01578, SM_b21227, SMc01215, SMc01569